Cardiolipin Biosynthesis CL(16:1(9Z)/20:3(11Z,14Z,17Z)/18:0/20:2(11Z,14Z)) (SMP0210825)

Organism: Homo sapiens
Category: Metabolic

Summary
Cardiolipin (CL) is an important component of the inner mitochondrial membrane where it constitutes about 20% of the total lipid composition. It is essential for the optimal function of numerous enzymes that are involved in mitochondrial energy metabolism (Wikipedia). Cardiolipin biosynthesis occurs mainly in the mitochondria, but there also exists an alternative synthesis route for CDP-diacylglycerol that takes place in the endoplasmic reticulum. This second route may supplement this pathway. All membrane-localized enzymes are coloured dark green in the image. First, dihydroxyacetone phosphate (or glycerone phosphate) from glycolysis is used by the cytosolic enzyme glycerol-3-phosphate dehydrogenase [NAD(+)] to synthesize sn-glycerol 3-phosphate. Second, the mitochondrial outer membrane enzyme glycerol-3-phosphate acyltransferase esterifies an acyl-group to the sn-1 position of sn-glycerol 3-phosphate to form 1-acyl-sn-glycerol 3-phosphate (lysophosphatidic acid or LPA). Third, the enzyme 1-acyl-sn-glycerol-3-phosphate acyltransferase converts LPA into phosphatidic acid (PA or 1,2-diacyl-sn-glycerol 3-phosphate) by esterifying an acyl-group to the sn-2 position of the glycerol backbone. PA is then transferred to the inner mitochondrial membrane to continue cardiolipin synthesis. Fourth, magnesium-dependent phosphatidate cytidylyltransferase catalyzes the conversion of PA into CDP-diacylglycerol. Fifth, CDP-diacylglycerol--glycerol-3-phosphate 3-phosphatidyltransferase synthesizes phosphatidylglycerophosphate (PGP). Sixth, phosphatidylglycerophosphatase and protein-tyrosine phosphatase dephosphorylates PGP to form phosphatidylglycerol (PG). Last, cardiolipin synthase catalyzes the synthesis of cardiolipin by transferring a phosphatidyl group from a second CDP-diacylglycerol to PG. It requires a divalent metal cation cofactor.

Proteins
Glycerol-3-phosphate dehydrogenase [NAD(+)], cytoplasmic (GPD1, P21695); 1-Acyl-sn-glycerol-3-phosphate acyltransferase epsilon (AGPAT5, Q9NUQ2); Phosphatidate cytidylyltransferase 2 (CDS2, O95674); CDP-diacylglycerol--glycerol-3-phosphate 3-phosphatidyltransferase, mitochondrial (PGS1, Q32NB8); Phosphatidylglycerophosphatase and protein-tyrosine phosphatase 1 (PTPMT1, Q8WUK0); Cardiolipin synthase (CRLS1, Q9UJA2); Glycerol-3-phosphate acyltransferase

Genes in the diagram
GPAM

Metabolites
Coenzyme A; Cytidine monophosphate; Cytidine triphosphate; Dihydroxyacetone phosphate; Eicosatrienoyl-CoA; Glycerol 3-phosphate; Hydrogen Ion; LysoPA(16:1(9Z)/0:0); NAD; NADH; PG(16:0/16:0); Phosphate; Pyrophosphate; Water

Reactions among these elements
1. Dihydroxyacetone phosphate + NADH => Glycerol 3-phosphate + NAD; catalysed by Glycerol-3-phosphate dehydrogenase [NAD(+)], cytoplasmic (GPD1)

References
PMID 16678169, PMID 21173190, PMID 22409430, PMID 16460752, PMID 24549054, PMID 7772607, PMID 14702039, PMID 17974005